One subsystem of EMBL GEMs Rhodopseudomonas palustris CGA009, a genome-scale metabolic model of Rhodopseudomonas palustris CGA009: 11 reactions and 18 genes.
The model file names no subsystems; reactions are grouped by the subsystem or pathway that their identifiers have in BiGG, VMH, KEGG or MetaCyc, so a group may be only a fragment of its pathway.

- Acetate + ATP ⇌ Acetyl phosphate + ADP in the cytosol. Acetate kinase (EC 2.7.2.15), encoded by I8G32_RS23610 [WP_011160098_1].
- Acetyl-CoA + Phosphate ⇌ Acetyl phosphate + CoA in the cytosol. Phosphotransacetylase (EC 2.3.1.8), encoded by I8G32_RS23615 [WP_011160099_1].
- Acetate + ATP + CoA → Acetyl-CoA + AMP + Diphosphate in the cytosol. Acetyl-CoA synthetase (EC 6.2.1.1), encoded by WP_085977319.1.
- Acetate + Succinyl-CoA ⇌ Acetyl-CoA + Succinate in the cytosol. Succinyl-CoA:acetate CoA transferase (EC 2.8.3.18), encoded by I8G32_RS02785 [WP_011156105_1].
- Acetol + H+ + NADPH → (S)-Propane-1,2-diol + NADP+ in the cytosol. Aldose reductase (acetol), no gene assigned.
- FAD + L-Malate → FADH2 + Oxaloacetate in the cytosol. (S)-Malate:(acceptor) oxidoreductase (EC 1.1.5.4), encoded by mqo [WP_011156894_1].
- Reduced glutathione + D-Lactaldehyde + NAD+ ⇌ H+ + (R)-S-Lactoylglutathione + NADH in the cytosol. D-Lactaldehyde NAD+ oxidoreductase (glutathione-formylating), encoded by I8G32_RS03450 [WP_011156241_1] or I8G32_RS10010 [WP_011157510_1] or I8G32_RS10640 [WP_011157635_1] or I8G32_RS20210 [WP_011159457_1].
- CoA + H+ + Pyruvate + Flavodoxin (oxidized) - obsolete → Acetyl-CoA + CO2 + Flavodoxin (reduced) - obsolete in the cytosol. Pyruvate flavodoxin oxidoreductase (EC 1.2.7.-, 1.2.7.1), encoded by (ygfZ [WP_011156632_1] and I8G32_RS11130 [WP_011157727_1]) or (I8G32_RS11130 [WP_011157727_1] and I8G32_RS13065 [WP_011158096_1]).
- H+ + Pyruvate → Acetaldehyde + CO2 in the cytosol. Pyruvate decarboxylase (EC 4.1.1.1), encoded by ipdC [WP_011158661_1].
- Acetaldehyde + H+ + NADH → Ethanol + NAD+ in the cytosol. Alcohol dehydrogenase  reverse rxn  acetaldehyde   ethanol (EC 1.1.1.71), encoded by acuI [WP_011156620_1] or I8G32_RS15765 [WP_011158613_1] or I8G32_RS18825 [WP_011159194_1] or WP_042441352.1.
- Ethanol + NAD+ ⇌ Acetaldehyde + H+ + NADH in the cytosol. Alcohol dehydrogenase (ethanol) (EC 1.1.1.71), encoded by WP_011156223.1 or acuI [WP_011156620_1] or I8G32_RS10010 [WP_011157510_1] or I8G32_RS15765 [WP_011158613_1] or I8G32_RS18825 [WP_011159194_1] or acuI [WP_011160190_1] or WP_042441352.1.

Subsystem: Pyruvate metabolism